One subsystem of AGORA2 Escherichia coli 2749250, a genome-scale metabolic model of Escherichia coli 2749250, version 2.01: 13 reactions and 21 genes.

1. S-Alkyl-L-cysteine S-oxide alkyl-sulfenate-lyase
   S-Alkyl-L-cysteine S-oxide <-> 2-aminoacrylic acid + Alkyl sulfenate  (cytosol)
   Genes: WP_000763931.1 or EC2749250_RS07600

2. Adenosine phosphosulfate reductase (Menaquinol), EC 1.8.4.8
   Menaquinol 8 + Phosphoadenosine phosphosulfate -> 2 H+ + Menaquinone 8 + adenosine 3,5-bismonophosphate(4-) + Sulfite  (cytosol)
   Genes: 1116011.3.3157_12.peg

3. sulfite reductase (NADPH2), EC 1.8.1.2
   5 H+ + 3 NADPH + Sulfite -> 3 H2O + Hydrogen sulfide + 3 NADP+  (cytosol)
   Genes: 1116011.3.3158_14.peg or 1116011.3.3159_15.peg

4. Thiosulfate thiol sulfurtransferase
   2 Reduced glutathione + thiosulfate(2-) <-> Oxidized glutathione + Hydrogen sulfide + Sulfite  (cytosol)
   Genes: WP_000144602.1
   MetaNetX MNXR84885

5. Thiosulfate Sulfurtransferase, EC 2.8.1.1
   hydrogen cyanide + thiosulfate(2-) <-> H+ + Sulfite + thiocyanate  (cytosol)
   Genes: EC2749250_RS05890
   MetaNetX MNXR68599

6. thiol-containing-reductant:hydroperoxide oxidoreductase
   2 Aryl thiol + Hydroperoxide <-> H2O + alcohol + Oxidized thiol-containing reductant (R-S-S-R)  (cytosol)
   Genes: WP_001068682.1

7. S-Methyl-3-phospho-1-thio-D-glycerate phosphohydrolase
   H2O + S-Methyl-3-phospho-1-thio-D-glycerate <-> H+ + S-Methyl-1-thio-D-glycerate + phosphate  (cytosol)
   Genes: EC2749250_RS06080 or WP_001731541.1

8. Sulfoacetaldehyde acetyltransferase, EC 2.3.3.15
   phosphate + Sulfoacetaldehyde -> Acetyl phosphate + H+ + Sulfite  (cytosol)
   Genes: WP_001285909.1 or EC2749250_RS22145

9. Sulfate adenyltransferase, EC 2.7.7.4
   ATP + GTP + H2O + sulfate -> 5-adenylyl sulfate(2-) + GDP + phosphate + Diphosphate  (cytosol)
   Genes: (WP_000372105.1 or EC2749250_RS09235) and EC2749250_RS09240
   MetaNetX MNXR69878

10. Taurine dioxygenase, EC 1.14.11.17
   2-Oxoglutarate + O2 + Taurine -> Aminoacetaldehyde + CO2 + H+ + Sulfite + Succinate  (cytosol)
   Genes: EC2749250_RS21990
   MetaNetX MNXR69939

11. FMN-dependent monooxygenase taurine
   Reduced FMN + O2 + Taurine -> Aminoacetaldehyde + FMN + H2O + H+ + Sulfite  (cytosol)
   Genes: EC2749250_RS19045 or WP_000055998.1
   MetaNetX MNXR82821

12. AMP,sulfite:thioredoxin-disulfide oxidoreductase(adenosine-5-phosphosulfate-forming), EC 1.8.4.10
   H2O + Phosphoadenosine phosphosulfate + Reduced thioredoxin -> AMP + 2 H+ + phosphate + Sulfite + Oxidized thioredoxin  (cytosol)
   Genes: EC2749250_RS09180 and unknown gene
   MetaNetX MNXR81713

13. Thioredoxin reductase (EC 1.8.1.9)
   H+ + NADPH + Oxidized thioredoxin <-> NADP+ + Reduced thioredoxin  (cytosol)
   Genes: EC2749250_RS19280 or WP_000537418.1
   MetaNetX MNXR84310

Subsystem: Sulfur metabolism